Glutathione metabolism in Homo sapiens
Subsystem of workspace (SysBioChalmers/LiverCellMetabolismSimulation), a genome-scale metabolic model of Homo sapiens. It holds 17 reactions and 33 genes.

reaction | equation | compartment | EC | gene rule | PMID
HMR_3933 | formylglutathione + H+ + NADH <=> hydroxymethylglutathione + NAD+ | cytosol | 1.1.1.284 | ADH5 | -
HMR_3937 | formylglutathione + H2O => formate + GSH | cytosol | 3.1.2.12 | ESD | -
HMR_4116 | 2 GSH + H2O2 => GSSG + 2 H2O | cytosol | 1.11.1.9, 1.11.1.15 | GPX7 or PRDX1 or PRDX6 or PRDX5 or GPX8 or PRDX3 or GPX4 or PRDX2 or GPX2 or GPX6 or GPX3 or GPX5 or GPX1 | -
HMR_3868 | GSSG + H+ + NADH => 2 GSH + NAD+ | cytosol | 1.8.1.7 | GSR | -
HMR_4175 | GSH + H2O => cys-gly + glutamate | cytosol | 2.3.2.2, 3.4.11.4 | GGT5 or GGT1 or GGTLC2 or GGT7 or ENSG00000133475 or GGT6 or ENSG00000183038 | -
HMR_4328 | cys-gly + H2O => cysteine + glycine | cytosol | 3.4.11.1, 3.4.11.2 | LAP3 or NPEPPS or ANPEP | -
HMR_4324 | ATP + cysteine + glutamate => ADP + gamma-glutamyl-cysteine + Pi | cytosol | 6.3.2.2 | GCLC or GCLM | -
HMR_4326 | ATP + gamma-glutamyl-cysteine + glycine => ADP + GSH + Pi | cytosol | 6.3.2.3 | GSS | -
HMR_8769 | alanine [cytosol] + GSH [cytosol] => (5-L-glutamyl)-L-amino acid [compartment s] + cys-gly [compartment s] | several | 2.3.2.2 | GGT5 or GGT1 or GGT7 or GGT6 or GGT3P | -
HMR_8770 | (5-L-glutamyl)-L-amino acid [compartment s] => 5-oxoproline [cytosol] + alanine [cytosol] | several | 2.3.2.4 | GGCT or GGACT | -
HMR_3889 | 5-oxoproline + ATP + 2 H2O => ADP + glutamate + Pi | cytosol | 3.5.2.9 | OPLAH | -
HMR_4329 | cys-gly + H2O => cysteine + glycine | compartment s | 3.4.11.1, 3.4.11.2 | LAP3 or NPEPPS or ANPEP | -
HMR_4708 | gamma-glutamyl-cysteine => 5-oxoproline + cysteine | cytosol | 2.3.2.4 | GGCT or GGACT | -
HMR_4120 | 2 GSH + H2O2 => GSSG + 2 H2O | compartment s | 1.11.1.9, 1.11.1.15 | GPX7 or PRDX1 or PRDX6 or PRDX5 or GPX8 or PRDX3 or GPX4 or PRDX2 or GPX2 or GPX6 or GPX3 or GPX5 or GPX1 | -
HMR_4176 | GSH + H2O => cys-gly + glutamate | compartment s | 2.3.2.2, 3.4.11.4 | GGT5 or GGT1 or GGTLC2 or GGT7 or ENSG00000133475 or GGT6 or ENSG00000183038 | -
HMR_3869 | GSSG + H+ + NADH => 2 GSH + NAD+ | mitochondrion | 1.8.1.7 | GSR | -
HMR_4121 | 2 GSH + H2O2 => GSSG + 2 H2O | mitochondrion | 1.11.1.9, 1.11.1.15 | GPX7 or PRDX1 or PRDX6 or PRDX5 or GPX8 or PRDX3 or GPX4 or PRDX2 or GPX2 or GPX6 or GPX3 or GPX5 or GPX1 | -

Genes: GSR, OPLAH, ADH5, ESD, GPX7, PRDX1, PRDX6, PRDX5, GPX8, PRDX3, GPX4, PRDX2, GPX2, GPX6, GPX3, GPX5, GPX1, GGT5, GGT1, GGTLC2, GGT7, ENSG00000133475, GGT6, ENSG00000183038, GCLC, GCLM, GSS, LAP3, NPEPPS, ANPEP, GGCT, GGACT, GGT3P